pyruvate decarboxylation to acetyl CoA in an organism or community that the file does not name
Subsystem of filtered-Reactions.tbl (DriesClose/Validation-PaRMMoSaHN), a genome-scale metabolic model of an organism or community that the file does not name. It holds 8 reactions and 3 genes.

- Pyruvate + H+ + TPP -> CO2 + 2-Hydroxyethyl-ThPP in the cytosol. pyruvate:thiamin diphosphate acetaldehydetransferase (decarboxylating) (EC 2.2.1.6, 4.1.3.18), encoded by OCPOBL_03995 or OCPOBL_27655. KEGG R00014; MetaNetX MNXR102428.
- Pyruvate + NAD + CoA -> CO2 + NADH + Acetyl-CoA in the cytosol. pyruvate:NAD+ 2-oxidoreductase (CoA-acetylating) (EC 1.8.1.4, 1.6.4.3), encoded by OCPOBL_27255. KEGG R00209; MetaNetX MNXR102425.
- NAD + Glycine + Tetrahydrofolate -> CO2 + NH3 + NADH + 5-10-Methylenetetrahydrofolate in the cytosol. glycine synthase (EC 1.8.1.4, 1.6.4.3), encoded by OCPOBL_27255. KEGG R01221; MetaNetX MNXR100330.
- NAD + Dihydrolipoamide <-> H+ + NADH + Lipoamide in the cytosol. Dihydrolipoamide:NAD+ oxidoreductase (EC 1.8.1.4, 1.6.4.3), encoded by OCPOBL_27255. KEGG R01698; MetaNetX MNXR100066.
- H+ + NAD + CoA + 2-Oxoadipate -> CO2 + NADH + Glutaryl-CoA in the cytosol. 2-oxoadipate dehydrogenase complex (EC 1.8.1.4, 1.6.4.3), encoded by OCPOBL_27255. KEGG R01933; MetaNetX MNXR94818.
- NAD + Dihydrolipolprotein <-> H+ + NADH + Lipoylprotein in the cytosol. dihydrolipoylprotein:NAD+ oxidoreductase (EC 1.8.1.4, 1.6.4.3), encoded by OCPOBL_27255. KEGG R03815; MetaNetX MNXR100069.
- NAD + 2-Oxoglutarate + CoA -> CO2 + NADH + Succinyl-CoA in the cytosol. 2-Oxoglutarate dehydrogenase complex (EC 1.8.1.4, 1.6.4.3), encoded by OCPOBL_27255. KEGG R08549; MetaNetX MNXR95655.
- NAD + Dihydrolipoamide-E <-> H+ + NADH + Enzyme N6-(lipoyl)lysine in the cytosol. enzyme N6-(dihydrolipoyl)lysine:NAD+ oxidoreductase (EC 1.8.1.4, 1.6.4.3), encoded by OCPOBL_27255.